Pathway: Lysine biosynthesis - Pontibacillus sp. ALD_SL1
KEGG pathway pona00300
Organism: Pontibacillus sp. ALD_SL1 (Prokaryotes > Bacteria > Bacilli > Pontibacillus)
Derived from the reference map by orthology, which does not show that the pathway is active here.
Only part of this genome's gene assignments is listed here.
Class: Metabolism > Amino acid metabolism

[Reactions]
- 4-Phospho-L-aspartate => L-Aspartate 4-semialdehyde. L-Aspartate 4-semialdehyde + Orthophosphate + NADP+ <=> 4-Phospho-L-aspartate + NADPH + H+ (R02291, EC 1.2.1.11). Catalysed by aspartate-semialdehyde dehydrogenase: asd (IMZ31_08800).
- L-Aspartate 4-semialdehyde => (2S,4S)-4-Hydroxy-2,3,4,5-tetrahydrodipicolinate. L-Aspartate 4-semialdehyde + Pyruvate <=> (2S,4S)-4-Hydroxy-2,3,4,5-tetrahydrodipicolinate + H2O (R10147, EC 4.3.3.7). Catalysed by 4-hydroxy-tetrahydrodipicolinate synthase: hpaI (IMZ31_06075), dapA (IMZ31_08810).
- 2,3,4,5-Tetrahydrodipicolinate => N-Acetyl-L-2-amino-6-oxopimelate. 2,3,4,5-Tetrahydrodipicolinate + Acetyl-CoA + H2O <=> N-Acetyl-L-2-amino-6-oxopimelate + CoA (R04364, EC 2.3.1.89). Catalysed by tetrahydrodipicolinate N-acetyltransferase: dapD (IMZ31_07605).
- meso-2,6-Diaminoheptanedioate => L-Lysine. meso-2,6-Diaminoheptanedioate <=> L-Lysine + CO2 (R00451, EC 4.1.1.20). Catalysed by diaminopimelate decarboxylase: lysA (IMZ31_04915), lysA (IMZ31_10420).

[Modules complete in this genome]
- Lysine biosynthesis, acetyl-DAP pathway, aspartate => lysine (M00525)
